A KEGG organism pathway
Organism: Trypanosoma brucei gambiense (Eukaryotes > Protists > Euglenozoa > Kinetoplasts)
The steps and any description are KEGG's general ones. This genome's genes are matched to them by orthology.

## Interactions and regulation (reference wiring, genes placed by orthology)
  TbgDal_VI1360 [PAN2] binds TbgDal_XI15600 [PAN3].
  TbgDal_IX5210 [PABPC] activates TbgDal_XI15600 [PAN3] by binding.
  TbgDal_IX5210 [PABPC] activates TbgDal_VI270 [CNOT7_8].

## Genes
  TbgDal_V1670: Csl4p homologue, putative [K07573]
  TbgDal_VII5280: exosome complex exonuclease [K03679]
  TbgDal_IX3760: exosome complex exonuclease RRP40, putative [K03681]
  TbgDal_XI12360: exosome-associated protein 4, putative [K12587]
  TbgDal_X9130: RRP41p homologue, putative [K11600]
  TbgDal_VI360: ribosomal RNA processing protein 45 [K03678]
  TbgDal_XI18700: exosome-associated protein 2, putative [K03678]
  TbgDal_XI8560: exosome complex exonuclease RRP44p homologue,putative [K12585; EC 3.1.13.-]
  TbgDal_IV1510: ribosomal RNA processing protein 6, putative [K12591; EC 3.1.13.-]
  TbgDal_X9120: ATP-dependent DEAD/H RNA helicase, putative [K12598; EC 5.6.2.6]
  TbgDal_X1760: hypothetical protein, conserved [K12604]
  TbgDal_III1840: hypothetical protein, conserved [K12580]
  TbgDal_VI270: CCR4 associated factor, putative [K12581]
  TbgDal_IV140: cell differentiation protein, putative [K12606]
  TbgDal_VI2580: ABC transporter, putative [K12608]
  TbgDal_X10190: ribonuclease, putative [K01148; EC 3.1.13.4]
  TbgDal_IX5210: PABP1 [K13126]
  TbgDal_VI1360: ubiquitin hydrolase, putative [K12571; EC 3.1.13.4]
  TbgDal_XI15600: PAN3 [K12572]
  TbgDal_X4980: ATP-dependent DEAD-box RNA helicase, putative [K12614; EC 5.6.2.7]
  TbgDal_VII5630: 5'-3' exonuclease XRNA, putative [K12618; EC 3.1.13.-]
  TbgDal_V3480: 5'-3' exonuclease, putative [K12619; EC 3.1.13.-]
  TbgDal_X7600: 5'-3' exoribonuclease XRND, putative [K12619; EC 3.1.13.-]
  TbgDal_VIII2390: 5'-3' exonuclease XRNC, putative [K12619; EC 3.1.13.-]
  TbgDal_XI15590: U6 snRNA-associated Sm-like protein LSm4p [K12623]
  TbgDal_V5570: U6 snRNA-associated Sm-like protein LSm7p [K12626]
  TbgDal_III1630: U6 snRNA-associated Sm-like protein LSm8p [K12627]
  TbgDal_X3600: enolase, putative [K01689; EC 4.2.1.11]
  TbgDal_X3610: enolase [K01689; EC 4.2.1.11]
  TbgDal_XI18450: enolase, putative [K01689; EC 4.2.1.11]
  TbgDal_VI3340: ATP-dependent DEAD/H DNA helicase recQ, putative [K03654; EC 5.6.2.4]
  TbgDal_III3430: 6-phospho-1-fructokinase [K00850; EC 2.7.1.11]
  TbgDal_VI3510: heat shock 70 kDa protein, mitochondrial precursor, putative [K04043]
  TbgDal_VI3520: heat shock 70 kDa protein, mitochondrial precursor, putative [K04043]
  TbgDal_VI3580: heat shock 70 kDa protein, mitochondrial precursor, putative [K04043]
  TbgDal_X7820: chaperonin Hsp60, mitochondrial precursor,putative [K04077; EC 5.6.1.7]
  TbgDal_X7960: chaperonin Hsp60, mitochondrial precursor [K04077; EC 5.6.1.7]
  TbgDal_XI16890: chaperonin Hsp60, mitochondrial precursor,putative [K04077; EC 5.6.1.7]

This pathway is RNA degradation - Trypanosoma brucei gambiense.
KEGG pathway tbg03018
Class: Genetic Information Processing > Folding, sorting and degradation
